2702.487 (emmamglass/bacterialvaginosis_interactions): Vitamin B6 metabolism
Organism: Gardnerella vaginalis
3 reactions and 2 genes.
The model file names no subsystems; reactions are grouped by the subsystem or pathway that their identifiers have in BiGG, VMH, KEGG or MetaCyc, so a group may be only a fragment of its pathway.
The model names genes by KEGG entries, such as gva:HMPREF0424_0214. These are probably homologs, not this organism's own genes.

- Pyridoxol + NADP <=> Pyridoxal + NADPH + H+ in the cytosol. PYRIDOXINE-4-DEHYDROGENASE-RXN (EC 1.1.1.65), encoded by gva:HMPREF0424_0214.
- ATP + Pyridoxal <=> ADP + Pyridoxal phosphate + H+ in the cytosol. ATP:pyridoxal 5'-phosphotransferase (EC 2.7.1.35), no gene assigned.
- 4-(Phosphonooxy)-threonine + H2O => 4-Hydroxy-L-threonine + Phosphate in the cytosol. O-Phospho-4-hydroxy-L-threonine phospho-lyase (adding water) (EC 4.2.3.1), encoded by gva:HMPREF0424_1019.